Biotin metabolism - Mycobacterium tuberculosis H37Ra
KEGG pathway mra00780
Organism: Mycobacterium tuberculosis H37Ra (Prokaryotes > Bacteria > Actinomycetota > Mycobacterium)
Projected from a reference pathway through KEGG orthologs, so not all of it need apply to this organism.
Class: Metabolism > Metabolism of cofactors and vitamins

Biotin (vitamin H or vitamin B7) is the essential cofactor of biotin-dependent carboxylases, such as pyruvate carboxylase and acetyl-CoA carboxylase. Mammals cannot synthesize biotin, while in bacteria, fungi, and plants it is synthesized from pimelate thioester through different pathways. In E. coli and many organisms, pimelate thioester is derived from malonyl-ACP. The pathway starts with the methylation to malonyl-ACP methyl ester, followed by the fatty acid chain elongation cycle to form pimeloyl-ACP methyl ester, which is then demethylated to form pimeloyl-ACP. Pimeloyl-ACP is converted to biotin through the final four steps in the biotin bicyclic ring assembly, which are conserved among biotin-producing organisms. In B. subtilis, biotin is derived from pimeloyl-ACP formed by oxidative cleavage of long-chain acyl-ACPs. Some bacteria synthesize biotin from pimeloyl-CoA derived from pimelate. Biotin is covalently attached to biotin-dependent carboxylase by biotin protein ligase, also known as holocarboxylase synthase in mammals, to form an active holocarboxylase. After degradation of the biotinylated carboxylase into biocytin, it is further degraded by biotinidase to release free biotin, which is recycled in holocarboxylase synthesis. Biotin is catabolized by beta-oxidation of the valeric acid side chain or oxidation of sulfur in the heterocyclic ring.

## Biotin biosynthesis, pimeloyl-ACP/CoA => biotin (module M00123, complete in this genome)
1. Pimeloyl-[acyl-carrier protein] => 8-Amino-7-oxononanoate. Pimeloyl-[acyl-carrier protein] + L-Alanine <=> 8-Amino-7-oxononanoate + Acyl-carrier protein + CO2 (R10124, EC 2.3.1.47). Catalysed by 8-amino-7-oxononanoate synthase: bioF2 (MRA_0035), bioF1 (MRA_1581).
2. New starting compound: Pimeloyl-CoA => 8-Amino-7-oxononanoate. Pimeloyl-CoA + L-Alanine <=> 8-Amino-7-oxononanoate + CoA + CO2 (R03210, EC 2.3.1.47). Catalysed by 8-amino-7-oxononanoate synthase: bioF2, bioF1.
3. 8-Amino-7-oxononanoate => 7,8-Diaminononanoate. S-Adenosyl-L-methionine + 8-Amino-7-oxononanoate <=> S-Adenosyl-4-methylthio-2-oxobutanoate + 7,8-Diaminononanoate (R03231, EC 2.6.1.62). Catalysed by adenosylmethionine---8-amino-7-oxononanoate aminotransferase: bioA (MRA_1580).
4. 7,8-Diaminononanoate => Dethiobiotin. ATP + 7,8-Diaminononanoate + CO2 <=> ADP + Orthophosphate + Dethiobiotin (R03182, EC 6.3.3.3). Catalysed by dethiobiotin synthetase: bioD (MRA_1582).
5. Dethiobiotin => Biotin. Dethiobiotin + Sulfur donor + 2 S-Adenosyl-L-methionine + 2 e- + 2 H+ <=> Biotin + 2 L-Methionine + 2 5'-Deoxyadenosine (R01078, EC 2.8.1.6). Catalysed by biotin synthase: bioB (MRA_1599).

## Further reactions
  3-Ketoglutaryl-[acp] methyl ester => 3-Hydroxyglutaryl-[acp] methyl ester. 3-Ketoglutaryl-[acp] methyl ester + NADPH + H+ <=> 3-Hydroxyglutaryl-[acp] methyl ester + NADP+ (R10116, EC 1.1.1.100). Catalysed by 3-oxoacyl-[acyl-carrier protein] reductase: fabG-1 (MRA_0251), fabG-2 (MRA_1358).
  3-Ketopimeloyl-[acp] methyl ester => 3-Hydroxypimeloyl-[acp] methyl ester. 3-Ketopimeloyl-[acp] methyl ester + NADPH + H+ <=> 3-Hydroxypimeloyl-[acp] methyl ester + NADP+ (R10120, EC 1.1.1.100). Catalysed by 3-oxoacyl-[acyl-carrier protein] reductase: fabG-1, fabG-2.
  8-Amino-7-(carboxyamino)nonanoate => Dethiobiotin. 8-Amino-7-(carboxyamino)nonanoate + ATP <=> Dethiobiotin + ADP + Orthophosphate (R12934, EC 6.3.3.3). Catalysed by dethiobiotin synthetase: bioD.
  Biotin => Biotinyl-5'-AMP. ATP + Biotin <=> Diphosphate + Biotinyl-5'-AMP (R01074, EC 6.3.4.15). Catalysed by BirA family transcriptional regulator, biotin operon repressor / biotin---[acetyl-CoA-carboxylase] ligase: birA (MRA_3320).
  Biotinyl-5'-AMP => Holo-[carboxylase]. Biotinyl-5'-AMP + Apo-[carboxylase] <=> AMP + Holo-[carboxylase] (R05145, EC 6.3.4.15). Catalysed by BirA family transcriptional regulator, biotin operon repressor / biotin---[acetyl-CoA-carboxylase] ligase: birA.
  Biotin sulfoxide => Biotin. Biotin sulfoxide + NADPH + H+ <=> Biotin + NADP+ + H2O (R10127, EC 1.-.-.-). Catalysed by biotin/methionine sulfoxide reductase: bisC (MRA_1450).

## Modules complete in this genome
  Biotin biosynthesis, pimeloyl-ACP/CoA => biotin (M00123)
